Glycolysis / Gluconeogenesis in Limosilactobacillus fermentum
Subsystem of Lactobacillus fermentum strain 90 TC-4 (Tjmoutinho/Lactobacillus), a genome-scale metabolic model of Limosilactobacillus fermentum. It holds 20 reactions and 32 genes.
The model file names no subsystems; reactions are grouped by the subsystem or pathway that their identifiers have in BiGG, VMH, KEGG or MetaCyc, so a group may be only a fragment of its pathway.

1. ITP:oxaloacetate carboxy-lyase (adding ITP; phosphoenolpyruvate-forming) (rxn00519_c), EC 4.1.1.32
   Oxaloacetate + ITP ⇌ CO2 + Phosphoenolpyruvate + IDP  (cytosol)
   Genes: 1613__SBML_DOT*SBML_DOT__peg_._1383

2. ATP:pyruvate 2-O-phosphotransferase (rxn00148_c), EC 2.7.1.40
   ATP + Pyruvate ⇌ ADP + Phosphoenolpyruvate + H+  (cytosol)
   Genes: 1613__SBML_DOT*SBML_DOT__peg_._1563

3. 2-phospho-D-glycerate hydro-lyase (phosphoenolpyruvate-forming) (rxn00459_c), EC 4.2.1.11
   2-Phospho-D-glycerate ⇌ H2O + Phosphoenolpyruvate  (cytosol)
   Genes: 1613__SBML_DOT*SBML_DOT__peg_._471 or (1613__SBML_DOT*SBML_DOT__peg_._1680 or 1613__SBML_DOT*SBML_DOT__peg_._1681)

4. Salicin 6-phosphate glucohydrolase (rxn03482_c), EC 3.2.1.86
   H2O + Salicin-6P → beta-D-Glucose 6-phosphate + Saligenin  (cytosol)
   Genes: 1613__SBML_DOT*SBML_DOT__peg_._1478 or 1613__SBML_DOT*SBML_DOT__peg_._1478

5. beta-D-Glucose 6-phosphate ketol-isomerase (rxn02380_c), EC 5.3.1.9
   beta-D-Glucose 6-phosphate ⇌ D-fructose-6-phosphate  (cytosol)
   Genes: 1613__SBML_DOT*SBML_DOT__peg_._450 or 1613__SBML_DOT*SBML_DOT__peg_._788

6. ATP:beta-D-glucose 6-phosphotransferase (rxn01169_c), EC 2.7.1.1, 2.7.1.2
   ATP + beta-D-Glucose ⇌ ADP + H+ + beta-D-Glucose 6-phosphate  (cytosol)
   Genes: 1613__SBML_DOT*SBML_DOT__peg_._166

7. alpha-D-Glucose 6-phosphate ketol-isomerase (rxn01977_c), EC 5.1.3.15, 5.3.1.9
   D-glucose-6-phosphate ⇌ beta-D-Glucose 6-phosphate  (cytosol)
   Genes: 1613__SBML_DOT*SBML_DOT__peg_._450 or 1613__SBML_DOT*SBML_DOT__peg_._788

8. D-Glyceraldehyde-3-phosphate:NAD+ oxidoreductase(phosphorylating) (rxn00781_c), EC 1.2.1.12, 1.2.1.59
   NAD + Phosphate + Glyceraldehyde3-phosphate ⇌ NADH + H+ + 1,3-Bisphospho-D-glycerate  (cytosol)
   Genes: 1613__SBML_DOT*SBML_DOT__peg_._475

9. ATP:3-phospho-D-glycerate 1-phosphotransferase (rxn01100_c), EC 2.7.2.3
   ATP + 3-Phosphoglycerate ⇌ ADP + 1,3-Bisphospho-D-glycerate  (cytosol)
   Genes: 1613__SBML_DOT*SBML_DOT__peg_._474

10. GTP:oxaloacetate carboxy-lyase (adding GTP;phosphoenolpyruvate-forming) (rxn00305_c), EC 4.1.1.32
   Oxaloacetate + GTP → CO2 + GDP + Phosphoenolpyruvate  (cytosol)
   Genes: 1613__SBML_DOT*SBML_DOT__peg_._1383

11. (S)-Lactate:NAD+ oxidoreductase (rxn00499_c), EC 1.1.1.27
   NAD + L-Lactate ⇌ NADH + Pyruvate + H+  (cytosol)
   Genes: (1613__SBML_DOT*SBML_DOT__peg_._1299 or 1613__SBML_DOT*SBML_DOT__peg_._1300 or 1613__SBML_DOT*SBML_DOT__peg_._1810 or 1613__SBML_DOT*SBML_DOT__peg_._1930 or 1613__SBML_DOT*SBML_DOT__peg_._840) or (1613__SBML_DOT*SBML_DOT__peg_._1299 or 1613__SBML_DOT*SBML_DOT__peg_._1300 or 1613__SBML_DOT*SBML_DOT__peg_._1810 or 1613__SBML_DOT*SBML_DOT__peg_._1930 or 1613__SBML_DOT*SBML_DOT__peg_._840)

12. pyruvate:thiamin diphosphate acetaldehydetransferase (decarboxylating) (rxn00011_c), EC 1.2.4.1, 2.2.1.6, 4.1.1.1
   Pyruvate + TPP + H+ → CO2 + 2-Hydroxyethyl-ThPP  (cytosol)
   Genes: 1613__SBML_DOT*SBML_DOT__peg_._765 or (1613__SBML_DOT*SBML_DOT__peg_._1049 and 1613__SBML_DOT*SBML_DOT__peg_._1050)

13. 2-(alpha-Hydroxyethyl)thiamine diphosphate:lipoamide (rxn02342_c), EC 1.2.4.1
   Lipoamide + 2-Hydroxyethyl-ThPP ⇌ TPP + S-Acetyldihydrolipoamide  (cytosol)
   Genes: 1613__SBML_DOT*SBML_DOT__peg_._1049 and 1613__SBML_DOT*SBML_DOT__peg_._1050

14. acetyl-CoA:enzyme N6-(dihydrolipoyl)lysine S-acetyltransferase (rxn01871_c), EC 2.3.1.12
   Acetyl-CoA + Dihydrolipoamide ⇌ CoA + S-Acetyldihydrolipoamide  (cytosol)
   Genes: 1613__SBML_DOT*SBML_DOT__peg_._1048

15. D-glyceraldehyde-3-phosphate aldose-ketose-isomerase (rxn00747_c), EC 5.3.1.1
   Glyceraldehyde3-phosphate ⇌ Glycerone-phosphate  (cytosol)
   Genes: 1613__SBML_DOT*SBML_DOT__peg_._445 or 1613__SBML_DOT*SBML_DOT__peg_._473

16. Arbutin 6-phosphate glucohydrolase (rxn03481_c), EC 3.2.1.86
   H2O + Arbutin-6P → Quinol + beta-D-Glucose 6-phosphate  (cytosol)
   Genes: 1613__SBML_DOT*SBML_DOT__peg_._1478 or 1613__SBML_DOT*SBML_DOT__peg_._1478

17. 2-Phospho-D-glycerate 2,3-phosphomutase (rxn01106_c), EC 5.4.2.1, 5.4.2.11, 5.4.2.12
   2-Phospho-D-glycerate ⇌ 3-Phosphoglycerate  (cytosol)
   Genes: 1613__SBML_DOT*SBML_DOT__peg_._1307 or 1613__SBML_DOT*SBML_DOT__peg_._16 or 1613__SBML_DOT*SBML_DOT__peg_._505

18. Ethanol:NAD+ oxidoreductase (rxn00543_c), EC 1.1.1.1, 1.1.1.71
   NAD + Ethanol ⇌ NADH + H+ + Acetaldehyde  (cytosol)
   Genes: (1613__SBML_DOT*SBML_DOT__peg_._1792 or 1613__SBML_DOT*SBML_DOT__peg_._1857 or 1613__SBML_DOT*SBML_DOT__peg_._206 or 1613__SBML_DOT*SBML_DOT__peg_._687) or (1613__SBML_DOT*SBML_DOT__peg_._1792 or 1613__SBML_DOT*SBML_DOT__peg_._1857 or 1613__SBML_DOT*SBML_DOT__peg_._206 or 1613__SBML_DOT*SBML_DOT__peg_._687)

19. alpha-D-Glucose 1-phosphate 1,6-phosphomutase (rxn00704_c), EC 5.4.2.2, 5.4.2.5
   Glucose-1-phosphate ⇌ D-glucose-6-phosphate  (cytosol)
   Genes: 1613__SBML_DOT*SBML_DOT__peg_._1932 or 1613__SBML_DOT*SBML_DOT__peg_._1507

20. D-glucose 1-epimerase (rxn01171_c), EC 5.1.3.3
   D-Glucose ⇌ beta-D-Glucose  (cytosol)
   Genes: 1613__SBML_DOT*SBML_DOT__peg_._564

Genes: 1613__SBML_DOT*SBML_DOT__peg_._1049, 1613__SBML_DOT*SBML_DOT__peg_._1050, 1613__SBML_DOT*SBML_DOT__peg_._1383, 1613__SBML_DOT*SBML_DOT__peg_._1563, 1613__SBML_DOT*SBML_DOT__peg_._1478, 1613__SBML_DOT*SBML_DOT__peg_._475, 1613__SBML_DOT*SBML_DOT__peg_._450, 1613__SBML_DOT*SBML_DOT__peg_._788, 1613__SBML_DOT*SBML_DOT__peg_._1299, 1613__SBML_DOT*SBML_DOT__peg_._1300, 1613__SBML_DOT*SBML_DOT__peg_._1810, 1613__SBML_DOT*SBML_DOT__peg_._1930, 1613__SBML_DOT*SBML_DOT__peg_._840, 1613__SBML_DOT*SBML_DOT__peg_._445, 1613__SBML_DOT*SBML_DOT__peg_._473, 1613__SBML_DOT*SBML_DOT__peg_._1048, 1613__SBML_DOT*SBML_DOT__peg_._166, 1613__SBML_DOT*SBML_DOT__peg_._474, 1613__SBML_DOT*SBML_DOT__peg_._1307, 1613__SBML_DOT*SBML_DOT__peg_._16, 1613__SBML_DOT*SBML_DOT__peg_._505, 1613__SBML_DOT*SBML_DOT__peg_._1792, 1613__SBML_DOT*SBML_DOT__peg_._1857, 1613__SBML_DOT*SBML_DOT__peg_._206, 1613__SBML_DOT*SBML_DOT__peg_._687, 1613__SBML_DOT*SBML_DOT__peg_._765, 1613__SBML_DOT*SBML_DOT__peg_._471, 1613__SBML_DOT*SBML_DOT__peg_._1680, 1613__SBML_DOT*SBML_DOT__peg_._1681, 1613__SBML_DOT*SBML_DOT__peg_._1932, 1613__SBML_DOT*SBML_DOT__peg_._1507, 1613__SBML_DOT*SBML_DOT__peg_._564